KBase model GCF_000006945.2: Butanoate metabolism
Organism: Salmonella enterica subsp. enterica serovar Typhimurium str. LT2
3 reactions and 3 genes.
The model file names no subsystems; reactions are grouped by the subsystem or pathway that their identifiers have in BiGG, VMH, KEGG or MetaCyc, so a group may be only a fragment of its pathway.

1. Acetoacetate:CoA ligase (AMP-forming) (rxn00988_c0), EC 6.2.1.16
   ATP + CoA + Acetoacetate => PPi + AMP + H+ + Acetoacetyl-CoA  (cytosol)
   Genes: fadD

2. Butanoyl-CoA:acetate CoA-transferase (rxn00875_c0), EC 2.8.3.8
   Acetate + Butyryl-CoA <=> Acetyl-CoA + Butyrate  (cytosol)
   Genes: ydiF

3. acetyl-CoA: 4-hydroxybutanoate CoA transferase (rxn03641_c0), EC 2.8.3.-
   Acetyl-CoA + 4-Hydroxybutanoate <=> Acetate + 4-Hydroxybutyryl-CoA  (cytosol)
   Genes: STM3118